EMBL GEMs Centipeda periodontii DSM 2778: Murein Recycling
Organism: Centipeda periodontii DSM 2778
10 reactions and 7 genes.
The model file names no subsystems; reactions are grouped by the subsystem or pathway that their identifiers have in BiGG, VMH, KEGG or MetaCyc, so a group may be only a fragment of its pathway.

- H2O + Two disacharide linked murein units, tetrapeptide corsslinked tetrapeptide (A2pm->D-ala) (middle of chain) → Two linked disacharide tetrapeptide murein units (uncrosslinked, middle of chain) in the periplasm. Murein D,D-endopeptidase (murein4px4p) (periplasm), no gene assigned.
- Two linked disacharide tetrapeptide murein units (uncrosslinked, middle of chain) → 2 N-Acetyl-D-glucosamine(anhydrous)N-Acetylmuramyl-tetrapeptide in the periplasm. Murein lytic transglycosylase (murein4p4p) (periplasm), encoded by WP_006307381.1 or WP_050795003.1.
- N-Acetyl-D-glucosamine(anhydrous)N-Acetylmuramyl-tetrapeptide + H2O → L-alanine-D-glutamate-meso-2,6-diaminoheptanedioate-D-alanine + N-Acetyl-D-glucosamine(anhydrous)N-Acetylmuramic acid in the periplasm. N-Acetyl-D-glucosamine(anhydrous)N-Acetylmuramyl-tetrapeptide amidase (periplasm), encoded by WP_006307378.1 or WP_040394759.1.
- H2O + Two disacharide linked murein units, tripeptide crosslinked tripeptide (A2pm->A2pm) (middle of chain) → Two linked disacharide tripeptide murein units (uncrosslinked, middle of chain) in the periplasm. Murein L,D-endopeptidase (murein3px3p) (periplasm), encoded by WP_006307318.1.
- Two linked disacharide tripeptide murein units (uncrosslinked, middle of chain) → 2 N-Acetyl-D-glucosamine(anhydrous)N-Acetylmuramyl-tripeptide in the periplasm. Murein lytic transglycosylase (murein3p3p) (periplasm), encoded by WP_006307381.1 or WP_050795003.1.
- N-Acetyl-D-glucosamine(anhydrous)N-Acetylmuramyl-tripeptide + H2O → L-alanine-D-glutamate-meso-2,6-diaminoheptanedioate + N-Acetyl-D-glucosamine(anhydrous)N-Acetylmuramic acid in the periplasm. N-Acetyl-D-glucosamine(anhydrous)N-Acetylmuramyl-tripeptide amidase (periplasm), encoded by WP_006307378.1 or WP_040394759.1.
- ATP [cytosol] + H2O [cytosol] + L-alanine-D-glutamate-meso-2,6-diaminoheptanedioate [periplasm] → L-alanine-D-glutamate-meso-2,6-diaminoheptanedioate [cytosol] + ADP [cytosol] + H+ [cytosol] + Phosphate [cytosol]. Tripeptide (LalaDgluMdap) transport via ABC system (periplasm), no gene assigned.
- L-alanine-D-glutamate-meso-2,6-diaminoheptanedioate + H2O → Meso-2,6-Diaminoheptanedioate + L-alanine-D-glutamate in the cytosol. L-alanyl-gamma-D-glutamyl-meso-diaminopimelate hydrolase, no gene assigned.
- L-alanine-D-glutamate ⇌ L-alanine-L-glutamate in the cytosol. L-alanyl-gamma-glutamate epimerase (EC 5.1.1.20), no gene assigned.
- L-alanine-L-glutamate + H2O → L-Alanine + L-Glutamate in the cytosol. L-alanyl-gamma-L-glutamate peptidase (EC 3.4.13.18), encoded by WP_006307173.1 or WP_006307780.1.